AGORA 1.03 Coprobacillus sp. D7: Lysine metabolism
Organism: Coprobacillus sp. D7
10 reactions and 8 genes.

1. 6-Amino-2-oxohexanoate cyclation (AOXHEXCYCL)
   6-amino-2-oxohexanoic acid ⇌ 1-piperideine-2-carboxylate + H2O  (cytosol)

2. N-acetyl-L,L-diaminopimelate deacetylase irreversible (DAPDAi)
   H2O + N6-Acetyl-LL-2,6-diaminoheptanedioate → LL-2,6-Diaminoheptanedioate + acetate  (cytosol)
   Genes: 556270.3.peg.1681 or 556270.3.peg.713

3. diaminopimelate epimerase (DAPE), EC 5.1.1.7
   LL-2,6-Diaminoheptanedioate ⇌ meso-2,6-Diaminoheptanedioate  (cytosol)
   Genes: 556270.3.peg.1679

4. diaminopimelate decarboxylase (DAPDC), EC 4.1.1.20
   meso-2,6-Diaminoheptanedioate + H+ → CO2 + L-lysinium(1+)  (cytosol)
   Genes: 556270.3.peg.822

5. lysine decarboxylase (LYSDC), EC 4.1.1.18
   H+ + L-lysinium(1+) → 1,5-Diaminopentane + CO2  (cytosol)
   Genes: 556270.3.peg.27

6. dihydrodipicolinate synthase (DHDPS)
   L-Aspartate 4-semialdehyde + pyruvate → 2,3-Dihydrodipicolinate + 2 H2O + H+  (cytosol)
   Genes: 556270.3.peg.3016 or 556270.3.peg.820

7. dihydrodipicolinate reductase (NADPH) (DHDPRy), EC 1.3.1.26
   2,3-Dihydrodipicolinate + H+ + NADPH → NADP+ + 2,3,4,5-Tetrahydrodipicolinate  (cytosol)
   Genes: 556270.3.peg.821

8. L,L-diaminopimelate aminotransferase (irreversible) (26DAPLLATi)
   L-glutamate(1-) + H2O + H+ + 2,3,4,5-Tetrahydrodipicolinate → LL-2,6-Diaminoheptanedioate + 2-Oxoglutarate  (cytosol)

9. Acetyl-L,L-diaminopimelate aminotransferase (ACEDIPIT)
   2-Oxoglutarate + N6-Acetyl-LL-2,6-diaminoheptanedioate ⇌ N Acetyl L 2 amino 6 oxopimelate + L-glutamate(1-)  (cytosol)

10. L-2-Amino-6-oxopimelate conversion to 2,3,4,5-Tetrahydrodipicolinate (spontaneous) (L2A6ODs)
   L-2-Amino-6-oxopimelate → H2O + H+ + 2,3,4,5-Tetrahydrodipicolinate  (cytosol)